EMBL GEMs Streptococcus parauberis KCTC 11537: genome-scale metabolic model of Streptococcus parauberis KCTC 11537
Built automatically with CarveMe from the RefSeq genome (Machado et al. 2018, PMID 30192979).

The model has 1050 reactions, 790 metabolites and 419 genes. Metabolites by compartment: cytosol 591, extracellular space 139, periplasm 60.
The model file names no subsystems; reactions are grouped by the subsystem or pathway that their identifiers have in BiGG, VMH, KEGG or MetaCyc, so a group may be only a fragment of its pathway.

Subsystems (reactions, genes):
- Exchange and demand reactions: 138, 0
- Cell Envelope Biosynthesis: 95, 29
- Transport: 83, 60
- Nucleotide Salvage Pathway: 73, 34
- Cofactor and Prosthetic Group Biosynthesis: 70, 44
- Alternate Carbon Metabolism: 66, 50
- Transport, Inner Membrane: 41, 21
- Glycerophospholipid metabolism: 40, 5
- Membrane Lipid Metabolism: 39, 8
- Transport, extracellular: 32, 17
- Transport, Outer Membrane Porin: 25, 1
- Purine and Pyrimidine Biosynthesis: 22, 19
- Inorganic Ion Transport and Metabolism: 22, 7
- Glycolysis / Gluconeogenesis: 18, 23
- Arginine and proline metabolism: 13, 10
- Threonine and Lysine Metabolism: 13, 13
- Tyrosine, Tryptophan, and Phenylalanine Metabolism: 13, 8
- Cysteine Metabolism: 12, 8
- Folate Metabolism: 12, 10
- Reactions with no subsystem: 11, 7
- Glycine and Serine Metabolism: 9, 10
- Pentose phosphate pathway: 9, 10
- Nucleotides and nucleic acids: 8, 2
- Amino acids and related molecules: 8, 6
- Carbohydrates and related molecules: 8, 6
- Oxidative Phosphorylation: 7, 6
- Galactose metabolism: 6, 3
- Pyruvate metabolism: 6, 6
- Alanine and Aspartate Metabolism: 6, 7
- Methionine Metabolism: 6, 2
- Sterol Biosynthesis: 6, 3
- Histidine metabolism: 6, 6
- Transport, Outer Membrane: 5, 1
- Valine, leucine, and isoleucine metabolism: 5, 1
- Butanoate metabolism: 5, 3
- PHAs Metabolism: 4, 0
- Nucleotide Metabolism: 4, 3
- Citric Acid Cycle: 4, 4
- Pyrimidine metabolism: 4, 3
- Lipopolysaccharide Biosynthesis / Recycling: 4, 0
- Lipids: 3, 0
- Amino Acid Metabolism: 3, 2
- Glycerolipid metabolism: 3, 4
- Purine metabolism: 3, 2
- Membrane bioenergetics: 3, 4
- Valine, leucine and isoleucine degradation: 3, 1
- Fatty Acid Metabolism: 3, 0
- Methylglyoxal Metabolism: 3, 4
- Vitamins and Cofactor Biosynthesis: 3, 1
- Anaplerotic Reactions: 3, 3
- TCA cycle: 2, 1
- Aromatic Compound degradation: 2, 0
- Nitrogen metabolism: 2, 1
- Folate biosynthesis: 2, 1
- Polyprenyl Metabolism: 2, 1
- Fructose and mannose metabolism: 2, 1
- Glutamate metabolism: 2, 2
- Glyoxylate Metabolism: 2, 1
- Central Metabolism: 2, 2
- Mannitol Metabolism: 2, 0
- NAD Metabolism: 2, 3
- Biomass and maintenance functions: 2, 3
- Gluconeogenesis: 2, 1
- Respiration: 2, 2
- Glycine, serine, alanine, and threonine metabolism: 2, 1
- Aromatic Compounds Degradation, B Ketoadipate pathway: 1, 0
- Benzoate degradation: 1, 2
- Carbohydrate Metabolism: 1, 1
- Propanoate metabolism: 1, 0
- Pyruvate Met: 1, 1
- Purine metabolism (De novo): 1, 2
- IMP Biosynthesis: 1, 0
- Redox Metabolism: 1, 1
- Starch metabolism: 1, 1
- Other Amino Acid Metabolism: 1, 1
- Secondary transporters: 1, 1
- Fatty acid activation: 1, 1
- Phosphate and sulfur: 1, 0
- DGLU transport: 1, 0
- Glycogen Metabolism: 1, 1
- Glyoxylate and dicarboxylate metabolism: 1, 1
- Calvin cycle/Pentose phosphate pathway: 1, 1
- Glutathione metabolism: 1, 1
- ICIT transport: 1, 1
- Starch and sucrose metabolism: 1, 2
- Nicotinate and nicotinamide metabolism: 1, 1
- ORN transport: 1, 0
- Pyridoxine Metabolism: 1, 0
- Raffinose Metabolism: 1, 2
- Alternate Carbon source: 1, 1
- Pentose and glucuronate interconversions: 1, 0
- Sulfur metabolism: 1, 0
- Lipopolysaccharide biosynthesis: 1, 1
- Cofactor and Prosthetic Group Metabolism: 1, 2
- Nucleotide interconversion: 1, 0
- Thiamine metabolism: 1, 0
- Tryptophan metabolism: 1, 1

Biomass reaction Biomass reaction: 0.000215957 10-Formyltetrahydrofolate + 0.497466 L-Alanine + 0.000215957 S-Adenosyl-L-methionine + 0.286451 L-Arginine + 0.233442 L-Asparagine + 0.233442 L-Aspartate + 52.4155 ATP + 0.00504062 Calcium + 0.00504062 Chloride + 0.000557809 Coenzyme A + 9.68419e-05 Co2+ + 0.129292 CTP + 0.000686609 Cu2+ + 0.0886878 L-Cysteine + 0.0253397 DATP + 0.0261638 DCTP + 0.0261638 DGTP + 0.0253397 DTTP + 0.000215957 Flavin adenine dinucleotide oxidized + 0.00650293 Fe2+ + 0.00756142 Fe3+ + 0.254849 L-Glutamine + 0.254849 L-Glutamate + 0.59329 Glycine + 0.208303 GTP + 47.0666 H2O + 0.0917461 L-Histidine + 0.281354 L-Isoleucine + 0.189029 Potassium + 0.436303 L-Leucine + 0.332324 L-Lysine + 0.148832 L-Methionine + 0.00840103 Magnesium + 0.000215957 5,10-Methylenetetrahydrofolate + 0.000669178 Mn2+ + 9.68419e-05 Menaquinol 8 + 0.00177318 Nicotinamide adenine dinucleotide + 0.000432883 Nicotinamide adenine dinucleotide phosphate + 0.179414 L-Phenylalanine + 0.214074 L-Proline + 0.000215957 Pyridoxal 5'-phosphate + 0.000215957 Riboflavin + 0.208977 L-Serine + 0.004201 Sulfate + 0.000215957 5,6,7,8-Tetrahydrofolate + 0.000215957 Thiamine diphosphate + 0.245675 L-Threonine + 0.0550478 L-Tryptophan + 0.133541 L-Tyrosine + 0.0968419 Undecaprenyl-diphospho-N-acetylmuramoyl-(N-acetylglucosamine)-L-ala-D-glu-meso-2,6-diaminopimeloyl-D-ala-D-ala + 0.139553 UTP + 0.409798 L-Valine + 0.000330231 Zinc => 52.2462 ADP + 52.2462 H+ + 52.242 Phosphate + 0.749462 Diphosphate